melatonin degradation I in an organism or community that the file does not name
Subsystem of Mergem of draft translated to metanetx (mergem v1.1.0) (natJimenez/eukaryo_methods), a genome-scale metabolic model of an organism or community that the file does not name. It holds 5 reactions and 103 genes.
The model file names no subsystems; reactions are grouped by the subsystem or pathway that their identifiers have in BiGG, VMH, KEGG or MetaCyc, so a group may be only a fragment of its pathway.

reaction | equation | compartment | EC | gene rule | PMID
MNXR116672: melatonin 6-hydroxylase | melatonin + a reduced [NADPH-hemoprotein reductase] + oxygen -> 6-hydroxymelatonin + an oxidized [NADPH-hemoprotein reductase] + H2O | cytosol | - | gp_EGW__ONE____ZERO____SIX____SEVEN____SIX______FOUR____SIX______ONE__ or gp_EGW__ZERO____THREE____EIGHT____NINE____FOUR______FOUR____SIX______ONE__ or gp_EGW__ZERO____SIX____FOUR____TWO____FIVE______FOUR____SIX______ONE__ or gp_EGV__NINE____FOUR____FIVE____FIVE____SIX______FOUR____SIX______ONE__ or gp_EGV__NINE____THREE____THREE____EIGHT____SIX______FOUR____SIX______ONE__ or gp_EGV__NINE____FIVE____FOUR____NINE____ONE______FOUR____SIX______ONE__ or gp_EGV__NINE____FIVE____EIGHT____NINE____THREE______FOUR____SIX______ONE__ or gp_EGW__ONE____FOUR____ONE____FOUR____FOUR______FOUR____SIX______ONE__ or gp_EGV__NINE____FOUR____FIVE____FIVE____NINE______FOUR____SIX______ONE__ or gp_EGW__ZERO____SIX____FOUR____TWO____TWO______FOUR____SIX______ONE__ or gp_EGW__ONE____FIVE____TWO____SEVEN____FIVE______FOUR____SIX______ONE__ or gp_EGW__ONE____TWO____FOUR____SEVEN____ONE______FOUR____SIX______ONE__ or gp_EGW__ONE____TWO____EIGHT____ONE____EIGHT______FOUR____SIX______ONE__ or gp_EGW__ZERO____SIX____FOUR____TWO____ZERO______FOUR____SIX______ONE__ or gp_EGW__ONE____ZERO____SIX____SEVEN____EIGHT______FOUR____SIX______ONE__ or gp_EGV__NINE____SIX____TWO____NINE____SIX______FOUR____SIX______ONE__ or gp_EGV__NINE____NINE____ONE____TWO____TWO______FOUR____SIX______ONE__ or gp_EGW__ZERO____SIX____FOUR____TWO____FOUR______FOUR____SIX______ONE__ or gp_EGV__NINE____FIVE____ONE____SEVEN____FIVE______FOUR____SIX______ONE__ or gp_EGW__ONE____FOUR____ONE____FOUR____FIVE______FOUR____SIX______ONE__ or gp_EGW__ONE____FOUR____EIGHT____ONE____SIX______FOUR____SIX______ONE__ or gp_EGW__ONE____THREE____ONE____NINE____FIVE______FOUR____SIX______ONE__ or gp_EGW__ONE____ZERO____SIX____SEVEN____FIVE______FOUR____SIX______ONE__ or gp_EGV__NINE____FIVE____FOUR____NINE____TWO______FOUR____SIX______ONE__ or gp_EGW__ZERO____TWO____ZERO____NINE____EIGHT______FOUR____SIX______ONE__ or gp_EGV__NINE____THREE____FIVE____ONE____FIVE______FOUR____SIX______ONE__ or gp_EGV__NINE____FIVE____EIGHT____NINE____FIVE______FOUR____SIX______ONE__ or gp_EGV__NINE____FIVE____ONE____SEVEN____FOUR______FOUR____SIX______ONE__ or gp_EGW__ONE____TWO____FOUR____SEVEN____TWO______FOUR____SIX______ONE__ or gp_EGV__NINE____FOUR____FIVE____FIVE____FOUR______FOUR____SIX______ONE__ or gp_EGV__NINE____SEVEN____THREE____THREE____SEVEN______FOUR____SIX______ONE__ or gp_EGV__NINE____THREE____THREE____EIGHT____FOUR______FOUR____SIX______ONE__ or gp_EGW__ONE____FOUR____ONE____SEVEN____NINE______FOUR____SIX______ONE__ or gp_EGW__ONE____ZERO____SIX____SEVEN____SEVEN______FOUR____SIX______ONE__ or gp_EGV__NINE____FIVE____EIGHT____NINE____FOUR______FOUR____SIX______ONE__ or gp_EGW__ONE____ZERO____FIVE____FOUR____FIVE______FOUR____SIX______ONE__ or gp_EGW__ZERO____FOUR____ONE____SEVEN____EIGHT______FOUR____SIX______ONE__ or gp_EGV__NINE____FIVE____FIVE____ZERO____ONE______FOUR____SIX______ONE__ or gp_EGW__ONE____ZERO____SIX____SEVEN____THREE______FOUR____SIX______ONE__ or gp_EGV__NINE____FIVE____ONE____SEVEN____THREE______FOUR____SIX______ONE__ or gp_EGW__ONE____ZERO____FIVE____FOUR____ZERO______FOUR____SIX______ONE__ or gp_EGW__ZERO____SIX____FOUR____TWO____SIX______FOUR____SIX______ONE__ or gp_EGW__ZERO____FOUR____EIGHT____ONE____FIVE______FOUR____SIX______ONE__ or gp_EGW__ONE____ZERO____FIVE____FOUR____ONE______FOUR____SIX______ONE__ or gp_EGV__NINE____NINE____ONE____TWO____THREE______FOUR____SIX______ONE__ or gp_EGW__ZERO____FOUR____EIGHT____ONE____FOUR______FOUR____SIX______ONE__ or gp_EGW__ONE____THREE____ONE____NINE____FOUR______FOUR____SIX______ONE__ or gp_EGW__ONE____TWO____ONE____EIGHT____SIX______FOUR____SIX______ONE__ or gp_EGV__NINE____FOUR____FIVE____FIVE____EIGHT______FOUR____SIX______ONE__ or gp_EGV__NINE____FOUR____TWO____TWO____SIX______FOUR____SIX______ONE__ or gp_EGW__ONE____TWO____ONE____TWO____ONE______FOUR____SIX______ONE__ or gp_EGW__ONE____ZERO____SIX____SEVEN____FOUR______FOUR____SIX______ONE__ or gp_EGV__NINE____FIVE____FOUR____NINE____FOUR______FOUR____SIX______ONE__ or gp_EGV__NINE____FIVE____ONE____SEVEN____TWO______FOUR____SIX______ONE__ or gp_EGV__NINE____SEVEN____THREE____THREE____FIVE______FOUR____SIX______ONE__ or gp_EGW__ONE____TWO____ONE____TWO____ZERO______FOUR____SIX______ONE__ or gp_EGV__NINE____FIVE____FOUR____NINE____SIX______FOUR____SIX______ONE__ or gp_EGV__NINE____FOUR____FIVE____FIVE____SEVEN______FOUR____SIX______ONE__ or gp_EGV__NINE____FOUR____FIVE____FIVE____FIVE______FOUR____SIX______ONE__ or gp_EGW__ONE____TWO____EIGHT____ONE____SEVEN______FOUR____SIX______ONE__ or gp_EGV__NINE____FIVE____FOUR____NINE____THREE______FOUR____SIX______ONE__ or gp_EGW__ONE____TWO____ONE____TWO____TWO______FOUR____SIX______ONE__ or gp_EGW__ZERO____TWO____ZERO____NINE____SEVEN______FOUR____SIX______ONE__ or gp_EGW__ONE____ZERO____FIVE____FOUR____TWO______FOUR____SIX______ONE__ or gp_EGW__ZERO____SIX____FOUR____TWO____THREE______FOUR____SIX______ONE__ or gp_EGV__NINE____SEVEN____FIVE____TWO____SIX______FOUR____SIX______ONE__ or gp_EGW__ONE____FOUR____EIGHT____ONE____FIVE______FOUR____SIX______ONE__ | -
MNXR116674: aryl sulfotransferase | 6-hydroxymelatonin + 3'-phosphoadenylyl-sulfate -> 6-sulfatoxymelatonin + adenosine 3',5'-bisphosphate + H+ | cytosol | - | gp_EGW__ONE____FOUR____FOUR____NINE____ONE______FOUR____SIX______ONE__ or gp_EGW__ONE____ONE____FOUR____ZERO____SIX______FOUR____SIX______ONE__ or gp_EGW__ONE____ONE____FOUR____ZERO____FIVE______FOUR____SIX______ONE__ or gp_EGW__ONE____ZERO____ONE____SIX____EIGHT______FOUR____SIX______ONE__ or gp_EGW__ZERO____FIVE____FOUR____FIVE____FIVE______FOUR____SIX______ONE__ or gp_EGW__ZERO____FIVE____FOUR____FIVE____SIX______FOUR____SIX______ONE__ or gp_EGW__ZERO____NINE____TWO____NINE____ONE______FOUR____SIX______ONE__ or gp_EGW__ZERO____NINE____TWO____NINE____ZERO______FOUR____SIX______ONE__ or gp_EGW__ONE____FOUR____FOUR____NINE____ZERO______FOUR____SIX______ONE__ or gp_EGW__ZERO____EIGHT____THREE____THREE____SEVEN______FOUR____SIX______ONE__ or gp_EGW__ONE____TWO____EIGHT____FIVE____THREE______FOUR____SIX______ONE__ | -
MNXR116673: melatonin O-demethylase | melatonin + a reduced [NADPH-hemoprotein reductase] + oxygen -> N-acetyl-serotonin + an oxidized [NADPH-hemoprotein reductase] + formaldehyde + H2O | cytosol | - | gp_EGW__ONE____ZERO____SIX____SEVEN____SIX______FOUR____SIX______ONE__ or gp_EGW__ZERO____THREE____EIGHT____NINE____FOUR______FOUR____SIX______ONE__ or gp_EGV__NINE____FOUR____FIVE____FIVE____SIX______FOUR____SIX______ONE__ or gp_EGV__NINE____THREE____THREE____EIGHT____SIX______FOUR____SIX______ONE__ or gp_EGV__NINE____FIVE____FOUR____NINE____ONE______FOUR____SIX______ONE__ or gp_EGV__NINE____FIVE____EIGHT____NINE____THREE______FOUR____SIX______ONE__ or gp_EGW__ONE____FOUR____ONE____FOUR____FOUR______FOUR____SIX______ONE__ or gp_EGV__NINE____FOUR____FIVE____FIVE____NINE______FOUR____SIX______ONE__ or gp_EGW__ZERO____SIX____FOUR____TWO____TWO______FOUR____SIX______ONE__ or gp_EGW__ONE____FIVE____TWO____SEVEN____FIVE______FOUR____SIX______ONE__ or gp_EGW__ONE____TWO____FOUR____SEVEN____ONE______FOUR____SIX______ONE__ or gp_EGW__ONE____TWO____EIGHT____ONE____EIGHT______FOUR____SIX______ONE__ or gp_EGW__ZERO____SIX____FOUR____TWO____ZERO______FOUR____SIX______ONE__ or gp_EGW__ONE____ZERO____SIX____SEVEN____EIGHT______FOUR____SIX______ONE__ or gp_EGV__NINE____SIX____TWO____NINE____SIX______FOUR____SIX______ONE__ or gp_EGV__NINE____NINE____ONE____TWO____TWO______FOUR____SIX______ONE__ or gp_EGW__ZERO____SIX____FOUR____TWO____FOUR______FOUR____SIX______ONE__ or gp_EGV__NINE____FIVE____ONE____SEVEN____FIVE______FOUR____SIX______ONE__ or gp_EGW__ONE____FOUR____ONE____FOUR____FIVE______FOUR____SIX______ONE__ or gp_EGW__ONE____FOUR____EIGHT____ONE____SIX______FOUR____SIX______ONE__ or gp_EGW__ONE____THREE____ONE____NINE____FIVE______FOUR____SIX______ONE__ or gp_EGW__ONE____ZERO____FIVE____FOUR____TWO______FOUR____SIX______ONE__ or gp_EGV__NINE____FIVE____FOUR____NINE____TWO______FOUR____SIX______ONE__ or gp_EGW__ZERO____TWO____ZERO____NINE____EIGHT______FOUR____SIX______ONE__ or gp_EGW__ONE____ZERO____SIX____SEVEN____FIVE______FOUR____SIX______ONE__ or gp_EGV__NINE____THREE____FIVE____ONE____FIVE______FOUR____SIX______ONE__ or gp_EGV__NINE____FIVE____EIGHT____NINE____FIVE______FOUR____SIX______ONE__ or gp_EGV__NINE____FIVE____ONE____SEVEN____FOUR______FOUR____SIX______ONE__ or gp_EGW__ONE____TWO____FOUR____SEVEN____TWO______FOUR____SIX______ONE__ or gp_EGV__NINE____FOUR____FIVE____FIVE____FOUR______FOUR____SIX______ONE__ or gp_EGV__NINE____SEVEN____THREE____THREE____SEVEN______FOUR____SIX______ONE__ or gp_EGV__NINE____THREE____THREE____EIGHT____FOUR______FOUR____SIX______ONE__ or gp_EGV__NINE____FIVE____EIGHT____NINE____FOUR______FOUR____SIX______ONE__ or gp_EGW__ONE____ZERO____SIX____SEVEN____SEVEN______FOUR____SIX______ONE__ or gp_EGW__ONE____FOUR____ONE____SEVEN____NINE______FOUR____SIX______ONE__ or gp_EGW__ONE____ZERO____FIVE____FOUR____FIVE______FOUR____SIX______ONE__ or gp_EGW__ZERO____FOUR____ONE____SEVEN____EIGHT______FOUR____SIX______ONE__ or gp_EGV__NINE____FIVE____FIVE____ZERO____ONE______FOUR____SIX______ONE__ or gp_EGW__ONE____ZERO____SIX____SEVEN____THREE______FOUR____SIX______ONE__ or gp_EGV__NINE____FIVE____ONE____SEVEN____THREE______FOUR____SIX______ONE__ or gp_EGW__ONE____ZERO____FIVE____FOUR____ZERO______FOUR____SIX______ONE__ or gp_EGW__ZERO____FOUR____EIGHT____ONE____FIVE______FOUR____SIX______ONE__ or gp_EGW__ZERO____SIX____FOUR____TWO____SIX______FOUR____SIX______ONE__ or gp_EGW__ONE____ZERO____FIVE____FOUR____ONE______FOUR____SIX______ONE__ or gp_EGV__NINE____NINE____ONE____TWO____THREE______FOUR____SIX______ONE__ or gp_EGW__ZERO____FOUR____EIGHT____ONE____FOUR______FOUR____SIX______ONE__ or gp_EGW__ONE____THREE____ONE____NINE____FOUR______FOUR____SIX______ONE__ or gp_EGW__ONE____TWO____ONE____EIGHT____SIX______FOUR____SIX______ONE__ or gp_EGV__NINE____FOUR____FIVE____FIVE____EIGHT______FOUR____SIX______ONE__ or gp_EGV__NINE____FOUR____TWO____TWO____SIX______FOUR____SIX______ONE__ or gp_EGW__ONE____TWO____ONE____TWO____ONE______FOUR____SIX______ONE__ or gp_EGV__NINE____FIVE____FOUR____NINE____FOUR______FOUR____SIX______ONE__ or gp_EGV__NINE____SEVEN____THREE____THREE____FIVE______FOUR____SIX______ONE__ or gp_EGV__NINE____FOUR____FIVE____FIVE____SEVEN______FOUR____SIX______ONE__ or gp_EGV__NINE____FIVE____FOUR____NINE____THREE______FOUR____SIX______ONE__ or gp_EGV__NINE____FIVE____FOUR____NINE____SIX______FOUR____SIX______ONE__ or gp_EGW__ONE____ZERO____SIX____SEVEN____FOUR______FOUR____SIX______ONE__ or gp_EGV__NINE____FOUR____FIVE____FIVE____FIVE______FOUR____SIX______ONE__ or gp_EGV__NINE____FIVE____ONE____SEVEN____TWO______FOUR____SIX______ONE__ or gp_EGW__ONE____TWO____ONE____TWO____ZERO______FOUR____SIX______ONE__ or gp_EGW__ONE____TWO____EIGHT____ONE____SEVEN______FOUR____SIX______ONE__ or gp_EGW__ONE____TWO____ONE____TWO____TWO______FOUR____SIX______ONE__ or gp_EGW__ZERO____TWO____ZERO____NINE____SEVEN______FOUR____SIX______ONE__ or gp_EGW__ZERO____SIX____FOUR____TWO____FIVE______FOUR____SIX______ONE__ or gp_EGW__ZERO____SIX____FOUR____TWO____THREE______FOUR____SIX______ONE__ or gp_EGV__NINE____SEVEN____FIVE____TWO____SIX______FOUR____SIX______ONE__ or gp_EGW__ONE____FOUR____EIGHT____ONE____FIVE______FOUR____SIX______ONE__ | -
MNXR116675: N-acetyl-serotonin sulfotransferase | N-acetyl-serotonin + 3'-phosphoadenylyl-sulfate -> N-acetyl-serotonin sulfate + adenosine 3',5'-bisphosphate + H+ | cytosol | - | gp_EGW__ONE____FOUR____FOUR____NINE____ONE______FOUR____SIX______ONE__ or gp_EGW__ONE____ONE____FOUR____ZERO____SIX______FOUR____SIX______ONE__ or gp_EGW__ONE____ZERO____ONE____SIX____EIGHT______FOUR____SIX______ONE__ or gp_EGW__ONE____ONE____FOUR____ZERO____FIVE______FOUR____SIX______ONE__ or gp_EGW__ZERO____FIVE____FOUR____FIVE____FIVE______FOUR____SIX______ONE__ or gp_EGW__ZERO____FIVE____FOUR____FIVE____SIX______FOUR____SIX______ONE__ or gp_EGW__ZERO____NINE____TWO____NINE____ONE______FOUR____SIX______ONE__ or gp_EGW__ZERO____NINE____TWO____NINE____ZERO______FOUR____SIX______ONE__ or gp_EGW__ONE____FOUR____FOUR____NINE____ZERO______FOUR____SIX______ONE__ or gp_EGW__ZERO____EIGHT____THREE____THREE____SEVEN______FOUR____SIX______ONE__ or gp_EGW__ONE____TWO____EIGHT____FIVE____THREE______FOUR____SIX______ONE__ | -
MNXR140201: glucuronosyltransferase | UDP-α-D-glucuronate + N-acetyl-serotonin -> N-acetyl-serotonin glucuronide + UDP + H+ | cytosol | - | gp_EGW__ONE____THREE____SIX____ZERO____TWO______FOUR____SIX______ONE__ or gp_EGW__ZERO____ZERO____ONE____NINE____ONE______FOUR____SIX______ONE__ or gp_EGV__NINE____NINE____FOUR____TWO____TWO______FOUR____SIX______ONE__ or gp_EGW__ONE____TWO____ZERO____ONE____TWO______FOUR____SIX______ONE__ or gp_EGV__NINE____ONE____FOUR____EIGHT____TWO______FOUR____SIX______ONE__ or gp_EGV__NINE____NINE____THREE____FOUR____ZERO______FOUR____SIX______ONE__ or gp_EGW__ZERO____SIX____FIVE____FOUR____ZERO______FOUR____SIX______ONE__ or gp_EGV__NINE____SEVEN____FIVE____THREE____EIGHT______FOUR____SIX______ONE__ or gp_EGV__NINE____SEVEN____SEVEN____FIVE____SIX______FOUR____SIX______ONE__ or gp_EGW__ZERO____SEVEN____FOUR____ONE____THREE______FOUR____SIX______ONE__ or gp_EGV__NINE____TWO____SEVEN____FIVE____SEVEN______FOUR____SIX______ONE__ or gp_EGW__ZERO____SEVEN____EIGHT____ZERO____EIGHT______FOUR____SIX______ONE__ or gp_EGW__ONE____TWO____ZERO____ONE____ONE______FOUR____SIX______ONE__ or gp_EGV__NINE____ONE____SEVEN____SEVEN____NINE______FOUR____SIX______ONE__ or gp_EGW__ZERO____FIVE____FOUR____FIVE____THREE______FOUR____SIX______ONE__ or gp_EGW__ONE____TWO____ZERO____ONE____ZERO______FOUR____SIX______ONE__ or gp_EGW__ZERO____FIVE____FOUR____FIVE____ONE______FOUR____SIX______ONE__ or gp_EGW__ZERO____SIX____FIVE____FIVE____EIGHT______FOUR____SIX______ONE__ or gp_EGW__ZERO____NINE____EIGHT____THREE____NINE______FOUR____SIX______ONE__ or gp_EGV__NINE____FOUR____ONE____FIVE____THREE______FOUR____SIX______ONE__ or gp_EGV__NINE____NINE____FOUR____TWO____ONE______FOUR____SIX______ONE__ or gp_EGW__ZERO____THREE____NINE____TWO____ZERO______FOUR____SIX______ONE__ or gp_EGW__ZERO____FIVE____THREE____ONE____EIGHT______FOUR____SIX______ONE__ or gp_EGW__ZERO____FIVE____FOUR____FIVE____TWO______FOUR____SIX______ONE__ or gp_EGW__ONE____THREE____ONE____ONE____EIGHT______FOUR____SIX______ONE__ | -

Genes: gp_EGW__ONE____ZERO____SIX____SEVEN____SIX______FOUR____SIX______ONE__, gp_EGW__ZERO____THREE____EIGHT____NINE____FOUR______FOUR____SIX______ONE__, gp_EGW__ZERO____SIX____FOUR____TWO____FIVE______FOUR____SIX______ONE__, gp_EGV__NINE____FOUR____FIVE____FIVE____SIX______FOUR____SIX______ONE__, gp_EGV__NINE____THREE____THREE____EIGHT____SIX______FOUR____SIX______ONE__, gp_EGV__NINE____FIVE____FOUR____NINE____ONE______FOUR____SIX______ONE__, gp_EGV__NINE____FIVE____EIGHT____NINE____THREE______FOUR____SIX______ONE__, gp_EGW__ONE____FOUR____ONE____FOUR____FOUR______FOUR____SIX______ONE__, gp_EGV__NINE____FOUR____FIVE____FIVE____NINE______FOUR____SIX______ONE__, gp_EGW__ZERO____SIX____FOUR____TWO____TWO______FOUR____SIX______ONE__, gp_EGW__ONE____FIVE____TWO____SEVEN____FIVE______FOUR____SIX______ONE__, gp_EGW__ONE____TWO____FOUR____SEVEN____ONE______FOUR____SIX______ONE__, gp_EGW__ONE____TWO____EIGHT____ONE____EIGHT______FOUR____SIX______ONE__, gp_EGW__ZERO____SIX____FOUR____TWO____ZERO______FOUR____SIX______ONE__, gp_EGW__ONE____ZERO____SIX____SEVEN____EIGHT______FOUR____SIX______ONE__, gp_EGV__NINE____SIX____TWO____NINE____SIX______FOUR____SIX______ONE__, gp_EGV__NINE____NINE____ONE____TWO____TWO______FOUR____SIX______ONE__, gp_EGW__ZERO____SIX____FOUR____TWO____FOUR______FOUR____SIX______ONE__, gp_EGV__NINE____FIVE____ONE____SEVEN____FIVE______FOUR____SIX______ONE__, gp_EGW__ONE____FOUR____ONE____FOUR____FIVE______FOUR____SIX______ONE__, gp_EGW__ONE____FOUR____EIGHT____ONE____SIX______FOUR____SIX______ONE__, gp_EGW__ONE____THREE____ONE____NINE____FIVE______FOUR____SIX______ONE__, gp_EGW__ONE____ZERO____SIX____SEVEN____FIVE______FOUR____SIX______ONE__, gp_EGV__NINE____FIVE____FOUR____NINE____TWO______FOUR____SIX______ONE__, gp_EGW__ZERO____TWO____ZERO____NINE____EIGHT______FOUR____SIX______ONE__, gp_EGV__NINE____THREE____FIVE____ONE____FIVE______FOUR____SIX______ONE__, gp_EGV__NINE____FIVE____EIGHT____NINE____FIVE______FOUR____SIX______ONE__, gp_EGV__NINE____FIVE____ONE____SEVEN____FOUR______FOUR____SIX______ONE__, gp_EGW__ONE____TWO____FOUR____SEVEN____TWO______FOUR____SIX______ONE__, gp_EGV__NINE____FOUR____FIVE____FIVE____FOUR______FOUR____SIX______ONE__, gp_EGV__NINE____SEVEN____THREE____THREE____SEVEN______FOUR____SIX______ONE__, gp_EGV__NINE____THREE____THREE____EIGHT____FOUR______FOUR____SIX______ONE__, gp_EGW__ONE____FOUR____ONE____SEVEN____NINE______FOUR____SIX______ONE__, gp_EGW__ONE____ZERO____SIX____SEVEN____SEVEN______FOUR____SIX______ONE__, gp_EGV__NINE____FIVE____EIGHT____NINE____FOUR______FOUR____SIX______ONE__, gp_EGW__ONE____ZERO____FIVE____FOUR____FIVE______FOUR____SIX______ONE__, gp_EGW__ZERO____FOUR____ONE____SEVEN____EIGHT______FOUR____SIX______ONE__, gp_EGV__NINE____FIVE____FIVE____ZERO____ONE______FOUR____SIX______ONE__, gp_EGW__ONE____ZERO____SIX____SEVEN____THREE______FOUR____SIX______ONE__, gp_EGV__NINE____FIVE____ONE____SEVEN____THREE______FOUR____SIX______ONE__, gp_EGW__ONE____ZERO____FIVE____FOUR____ZERO______FOUR____SIX______ONE__, gp_EGW__ZERO____SIX____FOUR____TWO____SIX______FOUR____SIX______ONE__, gp_EGW__ZERO____FOUR____EIGHT____ONE____FIVE______FOUR____SIX______ONE__, gp_EGW__ONE____ZERO____FIVE____FOUR____ONE______FOUR____SIX______ONE__, gp_EGV__NINE____NINE____ONE____TWO____THREE______FOUR____SIX______ONE__, gp_EGW__ZERO____FOUR____EIGHT____ONE____FOUR______FOUR____SIX______ONE__, gp_EGW__ONE____THREE____ONE____NINE____FOUR______FOUR____SIX______ONE__, gp_EGW__ONE____TWO____ONE____EIGHT____SIX______FOUR____SIX______ONE__, gp_EGV__NINE____FOUR____FIVE____FIVE____EIGHT______FOUR____SIX______ONE__, gp_EGV__NINE____FOUR____TWO____TWO____SIX______FOUR____SIX______ONE__, gp_EGW__ONE____TWO____ONE____TWO____ONE______FOUR____SIX______ONE__, gp_EGW__ONE____ZERO____SIX____SEVEN____FOUR______FOUR____SIX______ONE__, gp_EGV__NINE____FIVE____FOUR____NINE____FOUR______FOUR____SIX______ONE__, gp_EGV__NINE____FIVE____ONE____SEVEN____TWO______FOUR____SIX______ONE__, gp_EGV__NINE____SEVEN____THREE____THREE____FIVE______FOUR____SIX______ONE__, gp_EGW__ONE____TWO____ONE____TWO____ZERO______FOUR____SIX______ONE__, gp_EGV__NINE____FIVE____FOUR____NINE____SIX______FOUR____SIX______ONE__, gp_EGV__NINE____FOUR____FIVE____FIVE____SEVEN______FOUR____SIX______ONE__, gp_EGV__NINE____FOUR____FIVE____FIVE____FIVE______FOUR____SIX______ONE__, gp_EGW__ONE____TWO____EIGHT____ONE____SEVEN______FOUR____SIX______ONE__, gp_EGV__NINE____FIVE____FOUR____NINE____THREE______FOUR____SIX______ONE__, gp_EGW__ONE____TWO____ONE____TWO____TWO______FOUR____SIX______ONE__, gp_EGW__ZERO____TWO____ZERO____NINE____SEVEN______FOUR____SIX______ONE__, gp_EGW__ONE____ZERO____FIVE____FOUR____TWO______FOUR____SIX______ONE__, gp_EGW__ZERO____SIX____FOUR____TWO____THREE______FOUR____SIX______ONE__, gp_EGV__NINE____SEVEN____FIVE____TWO____SIX______FOUR____SIX______ONE__, gp_EGW__ONE____FOUR____EIGHT____ONE____FIVE______FOUR____SIX______ONE__, gp_EGW__ONE____FOUR____FOUR____NINE____ONE______FOUR____SIX______ONE__, gp_EGW__ONE____ONE____FOUR____ZERO____SIX______FOUR____SIX______ONE__, gp_EGW__ONE____ONE____FOUR____ZERO____FIVE______FOUR____SIX______ONE__, gp_EGW__ONE____ZERO____ONE____SIX____EIGHT______FOUR____SIX______ONE__, gp_EGW__ZERO____FIVE____FOUR____FIVE____FIVE______FOUR____SIX______ONE__, gp_EGW__ZERO____FIVE____FOUR____FIVE____SIX______FOUR____SIX______ONE__, gp_EGW__ZERO____NINE____TWO____NINE____ONE______FOUR____SIX______ONE__, gp_EGW__ZERO____NINE____TWO____NINE____ZERO______FOUR____SIX______ONE__, gp_EGW__ONE____FOUR____FOUR____NINE____ZERO______FOUR____SIX______ONE__, gp_EGW__ZERO____EIGHT____THREE____THREE____SEVEN______FOUR____SIX______ONE__, gp_EGW__ONE____TWO____EIGHT____FIVE____THREE______FOUR____SIX______ONE__, gp_EGW__ONE____THREE____SIX____ZERO____TWO______FOUR____SIX______ONE__, gp_EGW__ZERO____ZERO____ONE____NINE____ONE______FOUR____SIX______ONE__, gp_EGV__NINE____NINE____FOUR____TWO____TWO______FOUR____SIX______ONE__, gp_EGW__ONE____TWO____ZERO____ONE____TWO______FOUR____SIX______ONE__, gp_EGV__NINE____ONE____FOUR____EIGHT____TWO______FOUR____SIX______ONE__, gp_EGV__NINE____NINE____THREE____FOUR____ZERO______FOUR____SIX______ONE__, gp_EGW__ZERO____SIX____FIVE____FOUR____ZERO______FOUR____SIX______ONE__, gp_EGV__NINE____SEVEN____FIVE____THREE____EIGHT______FOUR____SIX______ONE__, gp_EGV__NINE____SEVEN____SEVEN____FIVE____SIX______FOUR____SIX______ONE__, gp_EGW__ZERO____SEVEN____FOUR____ONE____THREE______FOUR____SIX______ONE__, gp_EGV__NINE____TWO____SEVEN____FIVE____SEVEN______FOUR____SIX______ONE__, gp_EGW__ZERO____SEVEN____EIGHT____ZERO____EIGHT______FOUR____SIX______ONE__, gp_EGW__ONE____TWO____ZERO____ONE____ONE______FOUR____SIX______ONE__, gp_EGV__NINE____ONE____SEVEN____SEVEN____NINE______FOUR____SIX______ONE__, gp_EGW__ZERO____FIVE____FOUR____FIVE____THREE______FOUR____SIX______ONE__, gp_EGW__ONE____TWO____ZERO____ONE____ZERO______FOUR____SIX______ONE__, gp_EGW__ZERO____FIVE____FOUR____FIVE____ONE______FOUR____SIX______ONE__, gp_EGW__ZERO____SIX____FIVE____FIVE____EIGHT______FOUR____SIX______ONE__, gp_EGW__ZERO____NINE____EIGHT____THREE____NINE______FOUR____SIX______ONE__, gp_EGV__NINE____FOUR____ONE____FIVE____THREE______FOUR____SIX______ONE__, gp_EGV__NINE____NINE____FOUR____TWO____ONE______FOUR____SIX______ONE__, gp_EGW__ZERO____THREE____NINE____TWO____ZERO______FOUR____SIX______ONE__, gp_EGW__ZERO____FIVE____THREE____ONE____EIGHT______FOUR____SIX______ONE__, gp_EGW__ZERO____FIVE____FOUR____FIVE____TWO______FOUR____SIX______ONE__, gp_EGW__ONE____THREE____ONE____ONE____EIGHT______FOUR____SIX______ONE__